Chondroitin / heparan sulfate biosynthesis in Homo sapiens
Subsystem of model_modified (SysBioChalmers/EnzymeConstrained_humanModels), a genome-scale metabolic model of Homo sapiens. It holds 44 reactions and 28 genes.

1. HMR_7200, EC 2.4.2.26
   [protein]-L-serine + UDP-xylose => H+ + UDP + Xyl-L-Ser-[protein]  (endoplasmic reticulum)
   Genes: XYLT2

2. HMR_7202, EC 2.4.1.133
   UDP-galactose + Xyl-L-Ser-[protein] => Gal-Xyl-L-Ser-[protein] + H+ + UDP  (Golgi apparatus)
   Genes: B4GALT7

3. HMR_7203, EC 2.4.1.134
   Gal-Xyl-L-Ser-[protein] + UDP-galactose => Gal2-Xyl-L-Ser-[protein] + H+ + UDP  (Golgi apparatus)
   Genes: B3GALT6

4. HMR_7205, EC 2.4.1.135
   Gal2-Xyl-L-Ser-[protein] + UDP-glucuronate => 3-beta-D-glucuronosyl-3-beta-D-galactosyl-4-beta-D-galactosyl-O-beta-D-xylosylprotein + H+ + UDP  (Golgi apparatus)
   Genes: B3GAT3

5. HMR_7206, EC 2.4.1.174
   3-beta-D-glucuronosyl-3-beta-D-galactosyl-4-beta-D-galactosyl-O-beta-D-xylosylprotein + UDP-N-acetyl-D-galactosamine => chondroitin sulfate precursor (GalNAc-GlcA-(Gal)2-Xyl-L-Ser (protein)) + H+ + UDP  (Golgi apparatus)
   Genes: CSGALNACT1 or CSGALNACT2

6. HMR_7491, EC 2.8.2.5, 2.8.2.35
   chondroitin sulfate precursor (GalNAc-GlcA-(Gal)2-Xyl-L-Ser (protein)) + 2 PAPS => chondroitin sulfate A (GalNAc4S-GlcA), B (IdoA2S-GalNAc4S), and E (GalNAc4,6diS-GlcA), precursor 1 + 2 H+ + 2 PAP  (Golgi apparatus)
   Genes: CHST12 or CHST14 or CHST11

7. HMR_7492, EC 2.8.2.17
   chondroitin sulfate A (GalNAc4S-GlcA), B (IdoA2S-GalNAc4S), and E (GalNAc4,6diS-GlcA), precursor 1 + 2 PAPS => chondroitin sulfate E (GalNAc4,6diS-GlcA), precursor 2 + 2 H+ + 2 PAP  (Golgi apparatus)
   Genes: CHST7

8. HMR_7493, EC 2.4.1.175, 2.4.1.226
   chondroitin sulfate E (GalNAc4,6diS-GlcA), precursor 2 + UDP-glucuronate => chondroitin sulfate E (GalNAc4,6diS-GlcA), precursor 3 + H+ + UDP  (Golgi apparatus)
   Genes: CHPF2 or CHPF or CHSY1

9. HMR_7494, EC 2.4.1.226
   chondroitin sulfate E (GalNAc4,6diS-GlcA), precursor 3 + UDP-N-acetylglucosamine => chondroitin sulfate E (GalNAc4,6diS-GlcA), precursor 4 + H+ + UDP  (Golgi apparatus)
   Genes: CHPF or CHSY1 or CSGALNACT1 or CSGALNACT2

10. HMR_7551
   chondroitin sulfate E (GalNAc4,6diS-GlcA), precursor 4 + PAPS => chondroitin sulfate E (GalNAc4,6diS-GlcA), precursor 5a + H+ + PAP  (Golgi apparatus)
   Genes: CHST12 or CHST14 or CHST11

11. HMR_7553, EC 2.8.2.17
   chondroitin sulfate E (GalNAc4,6diS-GlcA), precursor 5a + PAPS => chondroitin sulfate E (GalNAc4,6diS-GlcA) proteoglycan + H+ + PAP  (Golgi apparatus)
   Genes: CHST7

12. HMR_7552, EC 2.8.2.17, 2.8.2.33
   chondroitin sulfate E (GalNAc4,6diS-GlcA), precursor 4 + PAPS => chondroitin sulfate E (GalNAc4,6diS-GlcA), precursor 5b + H+ + PAP  (Golgi apparatus)
   Genes: CHST3 or CHST7 or CHST15

13. HMR_7495, EC 2.4.1.175, 2.4.1.226
   chondroitin sulfate A (GalNAc4S-GlcA), B (IdoA2S-GalNAc4S), and E (GalNAc4,6diS-GlcA), precursor 1 + UDP-glucuronate => chondroitin sulfate A (GalNAc4S-GlcA) and B (IdoA2S-GalNAc4S), precursor 2 + H+ + UDP  (Golgi apparatus)
   Genes: CHPF2 or CHPF or CHSY1

14. HMR_7496, EC 2.4.1.226
   chondroitin sulfate A (GalNAc4S-GlcA) and B (IdoA2S-GalNAc4S), precursor 2 + UDP-N-acetylglucosamine => chondroitin sulfate A (GalNAc4S-GlcA) and B (IdoA2S-GalNAc4S), precursor 3 + H+ + UDP  (Golgi apparatus)
   Genes: CHPF or CHSY1 or CSGALNACT1 or CSGALNACT2

15. HMR_7497
   chondroitin sulfate A (GalNAc4S-GlcA) and B (IdoA2S-GalNAc4S), precursor 3 => chondroitin sulfate B (IdoA2S-GalNAc4S), precursor 4  (Golgi apparatus)

16. HMR_7509, EC 2.8.2.5, 2.8.2.35
   chondroitin sulfate B (IdoA2S-GalNAc4S), precursor 4 + PAPS => chondroitin sulfate B (IdoA2S-GalNAc4s), precursor 5 + H+ + PAP  (Golgi apparatus)
   Genes: CHST12 or CHST14 or CHST11

17. HMR_7510, EC 5.1.3.19, 2.8.2.-
   chondroitin sulfate B (IdoA2S-GalNAc4s), precursor 5 + PAPS => chondroitin sulfate B - dermatan sulfate (IdoA2S-GalNAc4S) proteoglycan + H+ + PAP  (Golgi apparatus)
   Genes: DSE or UST

18. HMR_7498
   chondroitin sulfate A (GalNAc4S-GlcA) and B (IdoA2S-GalNAc4S), precursor 3 + PAPS => chondroitin sulfate A (GalNAc4S-GlcA) proteoglycan + H+ + PAP  (Golgi apparatus)
   Genes: CHST12 or CHST14 or CHST11

19. HMR_7519, EC 2.8.2.17, 2.8.2.33
   chondroitin sulfate precursor (GalNAc-GlcA-(Gal)2-Xyl-L-Ser (protein)) + 2 PAPS => chondroitin sulfate C (GalNAc6S-GlcA) and D (GlcNAc6S-GlcA2S), precursor 1 + 2 H+ + 2 PAP  (Golgi apparatus)
   Genes: CHST3 or CHST7 or CHST15

20. HMR_7520, EC 2.4.1.175, 2.4.1.226
   chondroitin sulfate C (GalNAc6S-GlcA) and D (GlcNAc6S-GlcA2S), precursor 1 + UDP-glucuronate => chondroitin sulfate C (GalNAc6S-GlcA), precursor 2 + H+ + UDP  (Golgi apparatus)
   Genes: CHPF2 or CHPF or CHSY1

21. HMR_7521, EC 2.4.1.226
   chondroitin sulfate C (GalNAc6S-GlcA), precursor 2 + UDP-N-acetylglucosamine => chondroitin sulfate C (GalNAc6S-GlcA), precursor 3 + H+ + UDP  (Golgi apparatus)
   Genes: CHPF or CHSY1 or CSGALNACT1 or CSGALNACT2

22. HMR_7522, EC 2.8.2.17, 2.8.2.33
   chondroitin sulfate C (GalNAc6S-GlcA), precursor 3 + PAPS => chondroitin sulfate C (GalNAc6S-GlcA) proteoglycan + H+ + PAP  (Golgi apparatus)
   Genes: CHST3 or CHST7 or CHST15

23. HMR_7534, EC 2.8.2.-
   chondroitin sulfate C (GalNAc6S-GlcA) and D (GlcNAc6S-GlcA2S), precursor 1 + PAPS => chondroitin sulfate D (GlcNAc6S-GlcA2S) precursor 2 + H+ + PAP  (Golgi apparatus)
   Genes: UST

24. HMR_7535, EC 2.4.1.175, 2.4.1.226
   chondroitin sulfate D (GlcNAc6S-GlcA2S) precursor 2 + UDP-glucuronate => chondroitin sulfate D (GlcNAc6S-GlcA2S), precursor 3 + H+ + UDP  (Golgi apparatus)
   Genes: CHPF2 or CHPF or CHSY1

25. HMR_7536, EC 2.4.1.226
   chondroitin sulfate D (GlcNAc6S-GlcA2S), precursor 3 + UDP-N-acetylglucosamine => chondroitin sulfate D (GlcNAc6S-GlcA2S), precursor 4 + H+ + UDP  (Golgi apparatus)
   Genes: CHPF or CHSY1 or CSGALNACT1 or CSGALNACT2

26. HMR_7537, EC 2.8.2.17, 2.8.2.33
   chondroitin sulfate D (GlcNAc6S-GlcA2S), precursor 4 + PAPS => chondroitin sulfate D (GlcNAc6S-GlcA2S), precursor 5 + H+ + PAP  (Golgi apparatus)
   Genes: CHST3 or CHST7 or CHST15

27. HMR_7538, EC 2.8.2.-
   chondroitin sulfate D (GlcNAc6S-GlcA2S), precursor 5 + PAPS => chondroitin sulfate D (GlcNAc6S-GlcA2S) proteoglycan + H+ + PAP  (Golgi apparatus)
   Genes: UST

28. HMR_7207, EC 2.4.1.223
   3-beta-D-glucuronosyl-3-beta-D-galactosyl-4-beta-D-galactosyl-O-beta-D-xylosylprotein + UDP-N-acetylglucosamine => H+ + heparan sulfate, precursor 1 + UDP  (Golgi apparatus)
   Genes: EXTL3 or EXTL2

29. HMR_7208, EC 2.4.1.224, 2.4.1.225
   heparan sulfate, precursor 1 + UDP-glucuronate => H+ + heparan sulfate, precursor 2 + UDP  (Golgi apparatus)
   Genes: EXT2 and EXT1

30. HMR_7209, EC 2.4.1.223, 2.4.1.224, 2.4.1.225
   heparan sulfate, precursor 2 + UDP-N-acetylglucosamine => H+ + heparan sulfate, precursor 3 + UDP  (Golgi apparatus)
   Genes: (EXT2 and EXT1) or EXTL3

31. HMR_7210, EC 2.4.1.224, 2.4.1.225
   heparan sulfate, precursor 3 + UDP-glucuronate => H+ + heparan sulfate, precursor 4 + UDP  (Golgi apparatus)
   Genes: EXT2 and EXT1

32. HMR_7211, EC 2.4.1.223, 2.4.1.224, 2.4.1.225
   heparan sulfate, precursor 4 + UDP-N-acetylglucosamine => H+ + heparan sulfate, precursor 5 + UDP  (Golgi apparatus)
   Genes: (EXT2 and EXT1) or EXTL3

33. HMR_7212, EC 2.4.1.224, 2.4.1.225
   heparan sulfate, precursor 5 + UDP-glucuronate => H+ + heparan sulfate, precursor 6 + UDP  (Golgi apparatus)
   Genes: EXT2 and EXT1

34. HMR_7213, EC 2.4.1.223, 2.4.1.224, 2.4.1.225
   heparan sulfate, precursor 6 + UDP-N-acetylglucosamine => H+ + heparan sulfate, precursor 7 + UDP  (Golgi apparatus)
   Genes: (EXT2 and EXT1) or EXTL3

35. HMR_7214, EC 2.4.1.224, 2.4.1.225
   heparan sulfate, precursor 7 + UDP-glucuronate => H+ + heparan sulfate, precursor 8 + UDP  (Golgi apparatus)
   Genes: EXT2 and EXT1

36. HMR_7215, EC 2.4.1.223, 2.4.1.224, 2.4.1.225
   heparan sulfate, precursor 8 + UDP-N-acetylglucosamine => H+ + heparan sulfate, precursor 9 + UDP  (Golgi apparatus)
   Genes: (EXT2 and EXT1) or EXTL3

37. HMR_7216, EC 2.8.2.8
   4 H2O + heparan sulfate, precursor 9 + 4 PAPS => 4 acetate + 4 H+ + heparan sulfate, precursor 10 + 4 PAP  (Golgi apparatus)
   Genes: NDST1 or NDST2

38. HMR_7217, EC 5.1.3.17
   heparan sulfate, precursor 10 => heparan sulfate, precursor 11  (Golgi apparatus)
   Genes: GLCE

39. HMR_7218, EC 2.8.2.-
   heparan sulfate, precursor 11 + 2 PAPS => 2 H+ + heparan sulfate, precursor 12 + 2 PAP  (Golgi apparatus)
   Genes: HS2ST1

40. HMR_7219, EC 2.8.2.-
   heparan sulfate, precursor 12 + 3 PAPS => 3 H+ + heparan sulfate, precursor 13 + 3 PAP  (Golgi apparatus)
   Genes: HS6ST1

41. HMR_7220, EC 2.8.2.23
   heparan sulfate, precursor 13 + PAPS => H+ + heparan sulfate, precursor 14 + PAP  (Golgi apparatus)
   Genes: HS3ST1

42. HMR_7221, EC 2.8.2.23, 2.8.2.29
   heparan sulfate, precursor 14 + PAPS => H+ + heparan sulfate, precursor 15 + PAP  (Golgi apparatus)
   Genes: HS3ST2

43. HMR_7222, EC 2.8.2.23, 2.8.2.30
   heparan sulfate, precursor 15 + PAPS => H+ + heparan sulfate proteoglycan + PAP  (Golgi apparatus)
   Genes: HS3ST1

44. HMR_10022
   heparan sulfate proteoglycan => 3-beta-D-glucuronosyl-3-beta-D-galactosyl-4-beta-D-galactosyl-O-beta-D-xylosylprotein + heparan sulfate  (Golgi apparatus)

Genes: XYLT2, B4GALT7, B3GALT6, B3GAT3, CSGALNACT1, CSGALNACT2, EXTL3, EXTL2, EXT2, EXT1, NDST1, NDST2, GLCE, HS2ST1, HS6ST1, HS3ST1, HS3ST2, CHST12, CHST14, CHST11, CHST7, CHPF2, CHPF, CHSY1, DSE, UST, CHST3, CHST15